Histidine metabolism in Thermus brockianus
Subsystem of KBase model GCF_001880325.1, a genome-scale metabolic model of Thermus brockianus. It holds 10 reactions and 9 genes.
The model file names no subsystems; reactions are grouped by the subsystem or pathway that their identifiers have in BiGG, VMH, KEGG or MetaCyc, so a group may be only a fragment of its pathway.

1. 5-Amino-2-oxopentanoate:2-oxoglutarate aminotransferase, EC 2.6.1.9
   2-Oxoglutarate + L-histidinol-phosphate ⇌ L-Glutamate + imidazole acetol-phosphate  (cytosol)
   Genes: A0O31_RS08115

2. 1-(5-phospho-D-ribosyl)-ATP:diphosphate phospho-alpha-D-ribosyl-transferase, EC 2.4.2.17
   ATP + PRPP → PPi + H+ + Phosphoribosyl-ATP  (cytosol)
   Genes: A0O31_RS02845

3. Phosphoribosyl-ATP pyrophosphohydrolase, EC 3.6.1.31
   H2O + Phosphoribosyl-ATP → PPi + 2 H+ + Phosphoribosyl-AMP  (cytosol)
   Genes: A0O31_RS02520

4. 1-(5-phospho-D-ribosyl)-AMP 1,6-hydrolase, EC 3.5.4.19
   H2O + Phosphoribosyl-AMP ⇌ phosphoribosylformiminoaicar-phosphate  (cytosol)
   Genes: A0O31_RS02520

5. N-(5'-Phospho-D-ribosylformimino)-5-amino-1- (5''-phospho-D-ribosyl)-4-imidazolecarboxamide ketol-isomerase, EC 5.3.1.16
   H+ + phosphoribosylformiminoaicar-phosphate ⇌ phosphoribulosylformimino-AICAR-phosphate  (cytosol)
   Genes: A0O31_RS09970

6. Imidazole-glycerol-3-phosphate synthase, EC 2.4.2.-, 4.1.3.-, 4.3.2.10
   L-Glutamine + phosphoribulosylformimino-AICAR-phosphate → L-Glutamate + 2 H+ + D-erythro-imidazol-glycerol-phosphate + AICAR  (cytosol)
   Genes: A0O31_RS08125 and A0O31_RS02515

7. D-erythro-1-(Imidazol-4-yl)glycerol 3-phosphate hydro-lyase, EC 4.2.1.19
   D-erythro-imidazol-glycerol-phosphate → H2O + imidazole acetol-phosphate  (cytosol)
   Genes: A0O31_RS08120

8. L-Histidinol-phosphate phosphohydrolase, EC 3.1.3.15
   H2O + L-histidinol-phosphate → Phosphate + L-Histidinol  (cytosol)
   Genes: A0O31_RS06605

9. L-Histidinol:NAD+ oxidoreductase, EC 1.1.1.23
   H2O + 2 NAD + L-Histidinol → 2 NADH + 3 H+ + L-Histidine  (cytosol)

10. Imidazole acetaldehyde:NAD+ oxidoreductase, EC 1.2.1.3
   H2O + NAD + Imidazole acetaldehyde → NADH + 2 H+ + 4-Imidazoleacetate  (cytosol)
   Genes: A0O31_RS10895

Genes: A0O31_RS08115, A0O31_RS02845, A0O31_RS06605, A0O31_RS02520, A0O31_RS09970, A0O31_RS08125, A0O31_RS02515, A0O31_RS10895, A0O31_RS08120